One subsystem of Pseudomonas_aeruginosa_W45909_SEED_model (liaochen1988/Source_code_for_Pseudomonas_Metabolomics_Paper), a genome-scale metabolic model of Pseudomonas aeruginosa: 7 reactions and 8 genes.
The model file names no subsystems; reactions are grouped by the subsystem or pathway that their identifiers have in BiGG, VMH, KEGG or MetaCyc, so a group may be only a fragment of its pathway.

1. 4 aminobenzoate NADH oxygen oxidoreductase 1 hydroxylating decarboxylating, EC 1.14.13.27
   NADH + O2 + 2 H+ + ABEE ⇌ H2O + NAD + CO2 + p-Aminophenol  (cytosol_0)
   Genes: fig|287.6636.peg.3029 or fig|287.6636.peg.889

2. 4 aminobenzoate NADPH oxygen oxidoreductase 1 hydroxylating decarboxylating, EC 1.14.13.27
   NADPH + O2 + 2 H+ + ABEE ⇌ H2O + NADP + CO2 + p-Aminophenol  (cytosol_0)
   Genes: fig|287.6636.peg.889 or fig|287.6636.peg.3029

3. Acylamide aminohydrolase, EC 3.5.1.4
   H2O + Benzamide → NH3 + Benzoate  (cytosol_0)
   Genes: fig|287.6636.peg.1500 or fig|287.6636.peg.1720 or fig|287.6636.peg.1213

4. rxn03721, EC 3.1.8.1
   H2O + DNTP ⇌ H+ + PNP + DETP  (cytosol_0)
   Genes: fig|287.6636.peg.4055

5. rxn03837, EC 3.1.8.1
   H2O + Paraoxon ⇌ H+ + PNP + Diethylphosphoric acid  (cytosol_0)
   Genes: fig|287.6636.peg.4055

6. 4-Nitrophenyl phosphate phosphohydrolase, EC 3.1.3.1, 3.1.3.2, 3.1.3.41
   H2O + 4-Nitrophenyl phosphate → Phosphate + PNP  (cytosol_0)
   Genes: fig|287.6636.peg.1797

7. 4 hydroxybenzoate carboxy lyase phenol forming, EC 4.1.1.61
   H+ + 4-Hydroxybenzoate ⇌ CO2 + Phenol  (cytosol_0)
   Genes: fig|287.6636.peg.5743

Subsystem: Aminobenzoate degradation